# Cardiolipin Biosynthesis CL(10:0/24:1(11Z)/10:0/24:1(11Z)) (PW005861)

Organism: Saccharomyces cerevisiae S288C
Source: YMDB

## Proteins
Probable 1-acyl-sn-glycerol-3-phosphate acyltransferase (SLC1, YDL052C, P33333); Glycerol-3-phosphate O-acyltransferase 1 (GPT1, YBL011W, P32784); Glycerol-3-phosphate O-acyltransferase 2 (GPT2, YKR067W, P36148); Lysophospholipid acyltransferase (ALE1, YOR175C, Q08548); CDP-diacylglycerol--glycerol-3-phosphate 3-phosphatidyltransferase (PGS1, YCL004W, P25578); Phosphatidate cytidylyltransferase (CDS1, YBR029C, P38221); Cardiolipin synthase (CRD1, YDL142C, Q07560); Lipase 5 (TGL5, YOR081C, Q12043); Lipase 4 (TGL4, YKR089C, P36165); Phosphatidylglycerophosphatase GEP4, mitochondrial (GEP4, YHR100C, P38812); Taz1p (N1NWI7); Cld1p (N1P9W4); Mitochondrial distribution and morphology protein 35 (MDM35, YKL053C-A, O60200); Mitochondrial distribution and morphology protein 10 (MDM10, YAL010C, P18409); Maintenance of mitochondrial morphology protein 1 (MMM1, YLL006W, P41800); Mitochondrial distribution and morphology protein 34 (MDM34, YGL219C, P53083); Phosphatidate cytidylyltransferase, mitochondrial (TAM41, YGR046W, P53230); Protein UPS1, mitochondrial (UPS1, YLR193C, Q05776); Lysophosphatidic acid:oleoyl-CoA acyltransferase 1 (LOA1, YPR139C, Q06508); Mitochondrial distribution and morphology protein 12 (MDM12, YOL009C, Q92328)

## Metabolites
Coenzyme A; Glycerol 3-phosphate; Pyrophosphate; LPA(16:0/0:0); Cytidine triphosphate; Palmityl-CoA; Dihydroxyacetone phosphate; Cytidine monophosphate; NADPH; NADP; hexadec-2-enoyl-CoA; palmitoyl-CoA; hydron; water; phosphate; PA(16:0/16:1(9Z)); CL(10:0/24:1(11Z)/10:0/24:1(11Z)); 1-MLCL(0:0/16:0/16:0/16:0); 2-MLCL(16:0/16:0/16:0/0:0); CDP-DG(10:0/24:1(11Z)); PA(10:0/24:1(11Z)); PGP(10:0/24:1(11Z)); PG(10:0/24:1(11Z)); Glycerone phosphate

## Reactions of these enzymes among the pathway's metabolites
1. PA(10:0/24:1(11Z)) + Hydrogen Ion + Cytidine triphosphate => Pyrophosphate + CDP-DG(10:0/24:1(11Z)); enzyme: Phosphatidate cytidylyltransferase (CDS1), Phosphatidate cytidylyltransferase, mitochondrial (TAM41)
2. CDP-DG(10:0/24:1(11Z)) + Glycerol 3-phosphate => PGP(10:0/24:1(11Z)) + Hydrogen Ion + Cytidine monophosphate; enzyme: CDP-diacylglycerol--glycerol-3-phosphate 3-phosphatidyltransferase (PGS1)
3. PGP(10:0/24:1(11Z)) + Water => Phosphate + PG(10:0/24:1(11Z)); enzyme: Phosphatidylglycerophosphatase GEP4, mitochondrial (GEP4)
4. PG(10:0/24:1(11Z)) + CDP-DG(10:0/24:1(11Z)) => Cytidine monophosphate + Hydrogen Ion + CL(10:0/24:1(11Z)/10:0/24:1(11Z)); enzyme: Cardiolipin synthase (CRD1)
5. CL(10:0/24:1(11Z)/10:0/24:1(11Z)) => 1-MLCL(0:0/16:0/16:0/16:0); enzyme: Cld1p (N1P9W4)
6. 2-MLCL(16:0/16:0/16:0/0:0) => CL(10:0/24:1(11Z)/10:0/24:1(11Z)); enzyme: Taz1p (N1NWI7)